Pathway: Metabolic pathways - Pseudomonas veronii (part 9 of 10)
KEGG pathway pvr01100
Organism: Pseudomonas veronii (Prokaryotes > Bacteria > other Gammaproteobacteria > Pseudomonas)
Derived from the reference map by orthology, which does not show that the pathway is active here.

[Further reactions]
Formylanthranilate <=> Anthranilate. Formylanthranilate + H2O <=> Formate + Anthranilate (R00988, EC 3.5.1.9). Catalysed by arylformamidase: PverR02_26505.
Anthranilate <=> L-Kynurenine. L-Kynurenine + H2O <=> Anthranilate + L-Alanine (R00987, EC 3.7.1.3). Catalysed by kynureninase: PverR02_26445.
3-Hydroxyanthranilate <=> Cinnavalininate. 2 3-Hydroxyanthranilate + 4 Oxygen <=> Cinnavalininate + 2 Superoxide + 2 Hydrogen peroxide + 2 H+ (R02670, EC 1.11.1.6). Catalysed by catalase: PverR02_00395, PverR02_19800, PverR02_27390, PverR02_28205.
Nicotinate D-ribonucleotide <=> Nicotinate. Nicotinate D-ribonucleotide + Diphosphate + ADP + Orthophosphate <=> Nicotinate + 5-Phospho-alpha-D-ribose 1-diphosphate + ATP + H2O + H+ (R01724, EC 6.3.4.21). Catalysed by nicotinate phosphoribosyltransferase: PverR02_02785, PverR02_13250.
Nicotinate <=> Nicotinamide. Nicotinamide + H2O <=> Nicotinate + Ammonia (R01268, EC 3.5.1.19). Catalysed by nicotinamidase/pyrazinamidase: PverR02_13245.
Nicotinate D-ribonucleotide <=> Deamino-NAD+. Deamino-NAD+ + H2O <=> AMP + Nicotinate D-ribonucleotide (R03004, EC 3.6.1.22, 3.6.1.9). Catalysed by NAD+ diphosphatase: PverR02_13985; nucleoside triphosphate diphosphatase: PverR02_22930.
Nicotinate D-ribonucleotide <=> Nicotinate D-ribonucleoside. Nicotinate D-ribonucleotide + H2O <=> Nicotinate D-ribonucleoside + Orthophosphate (R03346, EC 3.1.3.5). Catalysed by 5'-nucleotidase: PverR02_08830; 5'/3'-nucleotidase: PverR02_06720.
NAD+ <=> NADP+. ATP + NAD+ <=> ADP + NADP+ (R00104, EC 2.7.1.23). Catalysed by NAD+ kinase: PverR02_13505.
NAD+ <=> NADP+. NADPH + NAD+ <=> NADP+ + NADH (R00112, EC 1.6.1.1). Catalysed by NAD(P) transhydrogenase: PverR02_07990.
NAD+ <=> NADP+. NADPH + NAD+ + H+ <=> NADP+ + NADH + H+ (R13176, EC 7.1.1.1). Catalysed by proton-translocating NAD(P)+ transhydrogenase subunit alpha: PverR02_00595, PverR02_00600, PverR02_15185, PverR02_15190; proton-translocating NAD(P)+ transhydrogenase subunit beta: PverR02_00590, PverR02_15195.
dGDP <=> dGTP. dGTP + Pyruvate <=> dGDP + Phosphoenolpyruvate (R01858, EC 2.7.1.40). Catalysed by pyruvate kinase: PverR02_25095.
dGDP <=> dGMP. ATP + dGMP <=> ADP + dGDP (R02090, EC 2.7.4.8). Catalysed by guanylate kinase: PverR02_30640.
dCDP <=> dCMP. ATP + dCMP <=> ADP + dCDP (R01665, EC 2.7.4.25). Catalysed by CMP/dCMP kinase: PverR02_08520.
4-Methyl-2-oxopentanoate <=> L-Leucine. L-Leucine + H2O + NAD+ <=> 4-Methyl-2-oxopentanoate + Ammonia + NADH + H+ (R01088, EC 1.4.1.9). Catalysed by leucine dehydrogenase: PverR02_05420.
Links Enzyme N6-(lipoyl)lysine + 4-Methyl-2-oxopentanoate and [Dihydrolipoyllysine-residue (2-methylpropanoyl)transferase] S-(3-methylbutanoyl)dihydrolipoyllysine. 4-Methyl-2-oxopentanoate + Enzyme N6-(lipoyl)lysine <=> [Dihydrolipoyllysine-residue (2-methylpropanoyl)transferase] S-(3-methylbutanoyl)dihydrolipoyllysine + CO2 (R01702, EC 1.2.4.4). Catalysed by 2-oxoisovalerate dehydrogenase E1 component subunit alpha: PverR02_20265; 2-oxoisovalerate dehydrogenase E1 component subunit beta: PverR02_20270; 2-oxoisovalerate dehydrogenase E1 component: PverR02_27160.
GDP-mannose <=> GDP-D-mannuronate. GDP-mannose + H2O + 2 NAD+ <=> GDP-D-mannuronate + 2 NADH + 2 H+ (R00880, EC 1.1.1.132). Catalysed by GDP-mannose 6-dehydrogenase: PverR02_05230.
GDP-D-mannuronate <=> (beta-D-Mannuronate)n. GDP-D-mannuronate + (beta-D-Mannuronate)n <=> (beta-D-Mannuronate)n + GDP (R08692, EC 2.4.1.33). Catalysed by mannuronan synthase: PverR02_05225; mannuronan synthase: PverR02_05215.
(beta-D-Mannuronate)n <=> (Alginate)n (R08693, EC 5.1.3.37). Catalysed by mannuronan 5-epimerase: PverR02_05200.
(Alginate)n <=> Oligouronide with 4-deoxy-alpha-L-erythro-hex-4-enopyranuronosyl group (R03706, EC 4.2.2.3). Catalysed by poly(beta-D-mannuronate) lyase: algL (PverR02_05190).
L-Alanine <=> D-Alanine (R00401, EC 5.1.1.1). Catalysed by alanine racemase: PverR02_30510.
2,3-Dihydroxytoluene <=> 2-Hydroxy-6-keto-2,4-heptadienoate. 2,3-Dihydroxytoluene + Oxygen <=> 2-Hydroxy-6-keto-2,4-heptadienoate (R04089, EC 1.13.11.2). Catalysed by catechol 2,3-dioxygenase: PverR02_14650; catechol 2,3-dioxygenase: PverR02_10440.
L-Citrulline <=> L-Arginine. L-Arginine + H2O <=> L-Citrulline + Ammonia (R00552, EC 3.5.3.6). Catalysed by arginine deiminase: PverR02_24775.
4-Guanidinobutanamide <=> 4-Guanidinobutanoate. 4-Guanidinobutanamide + H2O <=> 4-Guanidinobutanoate + Ammonia (R03180, EC 3.5.1.4). Catalysed by amidase: PverR02_09805, amiE, PverR02_17145, PverR02_24320.
4-Guanidinobutanoate <=> 4-Aminobutanoate. 4-Guanidinobutanoate + H2O <=> 4-Aminobutanoate + Urea (R01990, EC 3.5.3.7). Catalysed by guanidinobutyrase: PverR02_22965.
L-Arginine <=> D-Arginine (R00567, EC 5.1.1.10). Catalysed by amino-acid racemase: PverR02_16145.
4-Guanidinobutanal <=> 4-Guanidinobutanoate. 4-Guanidinobutanal + NAD+ + H2O <=> 4-Guanidinobutanoate + NADH + H+ (R03177, EC 1.2.1.54). Catalysed by 4-guanidinobutyraldehyde dehydrogenase / NAD-dependent aldehyde dehydrogenase: PverR02_14435, PverR02_30560.
Indole <=> L-Tryptophan. L-Serine + Indole <=> L-Tryptophan + H2O (R00674, EC 4.2.1.20). Catalysed by tryptophan synthase alpha chain: PverR02_00215; tryptophan synthase beta chain: PverR02_00220.
3-Dehydroshikimate <=> Shikimate. Shikimate + PQQ <=> 3-Dehydroshikimate + PQQH2 (R02415, EC 1.1.5.8). Catalysed by quinate dehydrogenase (quinone): PverR02_24080.
3-Dehydroshikimate <=> Shikimate. Shikimate + NAD+ <=> 3-Dehydroshikimate + NADH + H+ (R06847, EC 1.1.1.24). Catalysed by quinate/shikimate dehydrogenase (NAD+): PverR02_27465.
Pyridoxal phosphate <=> Pyridoxamine phosphate. Pyridoxamine phosphate + H2O + Oxygen <=> Pyridoxal phosphate + Ammonia + Hydrogen peroxide (R00277, EC 1.4.3.5). Catalysed by pyridoxamine 5'-phosphate oxidase: PverR02_06840, PverR02_18140.
Pyridoxamine phosphate <=> Pyridoxamine. ATP + Pyridoxamine <=> ADP + Pyridoxamine phosphate (R02493, EC 2.7.1.35). Catalysed by pyridoxine kinase: PverR02_31125.
D-Glucono-1,5-lactone <=> D-Glucose. D-Glucose + Ubiquinone <=> D-Glucono-1,5-lactone + Ubiquinol (R06620, EC 1.1.5.2). Catalysed by quinoprotein glucose dehydrogenase: PverR02_05670.
D-Gluconic acid <=> 6-Phospho-D-gluconate. ATP + D-Gluconic acid <=> ADP + 6-Phospho-D-gluconate (R01737, EC 2.7.1.12). Catalysed by gluconokinase: PverR02_24475.
O-Phospho-L-serine <=> L-Cysteine. O-Phospho-L-serine + Hydrogen sulfide <=> L-Cysteine + Orthophosphate (R07274, EC 2.5.1.47). Catalysed by cysteine synthase: PverR02_06860, PverR02_07850, PverR02_23495.
Androstenedione <=> Androsta-1,4-diene-3,17-dione. Androstenedione + Acceptor <=> Androsta-1,4-diene-3,17-dione + Reduced acceptor (R09884, EC 1.3.99.4). Catalysed by 3-oxosteroid 1-dehydrogenase: PverR02_11670.
Androsta-1,4-diene-3,17-dione <=> 9alpha-Hydroxyandrosta-1,4-diene-3,17-dione. Androsta-1,4-diene-3,17-dione + 2 Reduced ferredoxin + 2 H+ + Oxygen <=> 9alpha-Hydroxyandrosta-1,4-diene-3,17-dione + 2 Oxidized ferredoxin + H2O (R09860, EC 1.14.15.30). Catalysed by 3-ketosteroid 9alpha-monooxygenase subunit A: PverR02_11735; 3-ketosteroid 9alpha-monooxygenase subunit B: PverR02_11715.
3-Hydroxy-9,10-secoandrosta-1,3,5(10)-triene-9,17-dione <=> 3,4-Dihydroxy-9,10-secoandrosta-1,3,5(10)-triene-9,17-dione. 3-Hydroxy-9,10-secoandrosta-1,3,5(10)-triene-9,17-dione + Reduced FMN + Oxygen <=> 3,4-Dihydroxy-9,10-secoandrosta-1,3,5(10)-triene-9,17-dione + FMN + H2O (R09819, EC 1.14.14.12). Catalysed by 3-hydroxy-9,10-secoandrosta-1,3,5(10)-triene-9,17-dione monooxygenase: PverR02_11725; 3-hydroxy-9,10-secoandrosta-1,3,5(10)-triene-9,17-dione monooxygenase reductase component: PverR02_11580, PverR02_12420.
3,4-Dihydroxy-9,10-secoandrosta-1,3,5(10)-triene-9,17-dione <=> 3-Hydroxy-5,9,17-trioxo-4,5:9,10-disecoandrosta-1(10),2-dien-4-oate. 3,4-Dihydroxy-9,10-secoandrosta-1,3,5(10)-triene-9,17-dione + Oxygen <=> 3-Hydroxy-5,9,17-trioxo-4,5:9,10-disecoandrosta-1(10),2-dien-4-oate (R04597, EC 1.13.11.25). Catalysed by 3,4-dihydroxy-9,10-secoandrosta-1,3,5(10)-triene-9,17-dione 4,5-dioxygenase: PverR02_11720.
3-Hydroxy-5,9,17-trioxo-4,5:9,10-disecoandrosta-1(10),2-dien-4-oate <=> 3-[(3aS,4S,7aS)-7a-Methyl-1,5-dioxo-octahydro-1H-inden-4-yl]propanoate. 3-Hydroxy-5,9,17-trioxo-4,5:9,10-disecoandrosta-1(10),2-dien-4-oate + H2O <=> 3-[(3aS,4S,7aS)-7a-Methyl-1,5-dioxo-octahydro-1H-inden-4-yl]propanoate + (2Z,4Z)-2-Hydroxyhexa-2,4-dienoate (R09883, EC 3.7.1.17). Catalysed by 4,5:9,10-diseco-3-hydroxy-5,9,17-trioxoandrosta-1(10),2-diene-4-oate hydrolase: PverR02_11710.
Thymine <=> Thymidine. Thymidine + Orthophosphate <=> Thymine + 2-Deoxy-D-ribose 1-phosphate (R01570, EC 2.4.2.2). Catalysed by purine/pyrimidine-nucleoside phosphorylase: PverR02_22390.
dTTP <=> dTMP. dTTP + H2O <=> dTMP + Diphosphate (R11323, EC 3.6.1.9, 3.6.1.-). Catalysed by nucleoside triphosphate diphosphatase: PverR02_22930; nucleoside triphosphate pyrophosphatase: PverR02_04645.
dTMP <=> Thymine. dTMP + H2O <=> Thymine + 2-Deoxy-D-ribose 1-phosphate (R12956, EC 3.2.2.10). Catalysed by pyrimidine/purine-5'-nucleotide nucleosidase: PverR02_08380.
Thymidine <=> dTMP. dTMP + H2O <=> Thymidine + Orthophosphate (R01569, EC 3.1.3.5). Catalysed by 5'-nucleotidase: PverR02_08830; 5'/3'-nucleotidase: PverR02_06720.
Toluene <=> o-Cresol. Toluene + Oxygen + NADH + H+ <=> o-Cresol + NAD+ + H2O (R03560, EC 1.14.13.243). Catalysed by phenol/toluene 2-monooxygenase (NADH) P3/A3: PverR02_14670; phenol/toluene 2-monooxygenase (NADH) P1/A1: PverR02_14660; phenol/toluene 2-monooxygenase (NADH) P2/A2: PverR02_14665; phenol/toluene 2-monooxygenase (NADH) P4/A4: PverR02_14675; phenol/toluene 2-monooxygenase (NADH) P5/A5: PverR02_14680; phenol/toluene 2-monooxygenase (NADH) P0/A0: PverR02_14655.
o-Cresol <=> 2,3-Dihydroxytoluene. o-Cresol + Oxygen + NADH + H+ <=> 2,3-Dihydroxytoluene + NAD+ + H2O (R03608, EC 1.14.13.243). Catalysed by phenol/toluene 2-monooxygenase (NADH) P3/A3: PverR02_14670; phenol/toluene 2-monooxygenase (NADH) P1/A1: PverR02_14660; phenol/toluene 2-monooxygenase (NADH) P2/A2: PverR02_14665; phenol/toluene 2-monooxygenase (NADH) P4/A4: PverR02_14675; phenol/toluene 2-monooxygenase (NADH) P5/A5: PverR02_14680; phenol/toluene 2-monooxygenase (NADH) P0/A0: PverR02_14655.
7,8-Diaminononanoate <=> 8-Amino-7-(carboxyamino)nonanoate. 7,8-Diaminononanoate + CO2 <=> 8-Amino-7-(carboxyamino)nonanoate (R12933, EC 6.3.3.3). Catalysed by dethiobiotin synthetase: PverR02_28825.
3-Hydroxypimeloyl-CoA <=> 3-Oxopimeloyl-CoA. 3-Hydroxypimeloyl-CoA + NAD+ <=> 3-Oxopimeloyl-CoA + NADH + H+ (R05305, EC 1.1.1.35). Catalysed by 3-hydroxyacyl-CoA dehydrogenase / enoyl-CoA hydratase / 3-hydroxybutyryl-CoA epimerase: PverR02_23685; 3-hydroxyacyl-CoA dehydrogenase / enoyl-CoA hydratase / 3-hydroxybutyryl-CoA epimerase / enoyl-CoA isomerase: PverR02_07915.
3-Oxopimeloyl-CoA <=> Glutaryl-CoA. 3-Oxopimeloyl-CoA + CoA <=> Glutaryl-CoA + Acetyl-CoA (R05586, EC 2.3.1.16). Catalysed by acetyl-CoA acyltransferase: fadA, PverR02_21990.
Biotin <=> Biotinyl-5'-AMP. ATP + Biotin <=> Diphosphate + Biotinyl-5'-AMP (R01074, EC 6.3.4.15). Catalysed by BirA family transcriptional regulator, biotin operon repressor / biotin---[acetyl-CoA-carboxylase] ligase: PverR02_28440.
Biotinyl-5'-AMP <=> Holo-[carboxylase]. Biotinyl-5'-AMP + Apo-[carboxylase] <=> AMP + Holo-[carboxylase] (R05145, EC 6.3.4.15). Catalysed by BirA family transcriptional regulator, biotin operon repressor / biotin---[acetyl-CoA-carboxylase] ligase: PverR02_28440.
(S)-Allantoin <=> (R)(-)-Allantoin (R03925, EC 5.1.99.3). Catalysed by allantoin racemase: PverR02_23600.
(S)-Ureidoglycolate <=> Urea. (S)-Ureidoglycolate <=> Glyoxylate + Urea (R00776, EC 4.3.2.3). Catalysed by ureidoglycolate lyase: PverR02_22225.
Urea <=> Urea-1-carboxylate. ATP + Urea + HCO3- <=> ADP + Orthophosphate + Urea-1-carboxylate (R00774, EC 6.3.4.6). Catalysed by urea/guanidine carboxylase: PverR02_07365, PverR02_24400.
Urea-1-carboxylate <=> CO2. Urea-1-carboxylate + H2O <=> 2 CO2 + 2 Ammonia (R00005, EC 3.5.1.54). Catalysed by allophanate hydrolase: PverR02_17030.
Urea <=> HCO3-. Urea + 2 H2O <=> HCO3- + 2 Ammonia (R13420, EC 3.5.1.5). Catalysed by urease subunit alpha: PverR02_02935; urease subunit beta: PverR02_02940; urease subunit gamma: PverR02_02955.
HCO3- <=> CO2. HCO3- + H+ <=> CO2 + H2O (R10092, EC 4.2.1.1). Catalysed by carbonic anhydrase: PverR02_00315, PverR02_03390.
alpha-Maltose 1-phosphate <=> Amylose. alpha-Maltose 1-phosphate + Amylose(n) <=> Orthophosphate + Amylose(n+2) (R09994, EC 2.4.99.16). Catalysed by starch synthase (maltosyl-transferring): PverR02_13905.
Starch <=> Dextrin. Starch <=> Dextrin + Maltose (R02112, EC 3.2.1.1). Catalysed by maltose alpha-D-glucosyltransferase / alpha-amylase: PverR02_13910.
Maltodextrin <=> Maltose. Maltodextrin + H2O <=> Maltose (R11262, EC 3.2.1.1). Catalysed by maltose alpha-D-glucosyltransferase / alpha-amylase: PverR02_13910.
Maltose <=> alpha,alpha-Trehalose (R01557, EC 5.4.99.16). Catalysed by maltose alpha-D-glucosyltransferase / alpha-amylase: PverR02_13910.
Maltose <=> D-Glucose. Amylose + n D-Glucose <=> n Maltose (R05196, EC 2.4.1.25). Catalysed by 4-alpha-glucanotransferase: PverR02_16915.
S-Adenosyl-L-homocysteine <=> S-Inosyl-L-homocysteine. S-Adenosyl-L-homocysteine + H2O <=> S-Inosyl-L-homocysteine + Ammonia (R00193, EC 3.5.4.28). Catalysed by 5-methylthioadenosine/S-adenosylhomocysteine deaminase: PverR02_08485.
Tetrahydrobiopterin <=> 4a-Hydroxytetrahydrobiopterin. L-Phenylalanine + Tetrahydrobiopterin + Oxygen <=> L-Tyrosine + 4a-Hydroxytetrahydrobiopterin (R07211, EC 1.14.16.1). Catalysed by phenylalanine-4-hydroxylase: PverR02_22705.
4a-Hydroxytetrahydrobiopterin <=> Dihydrobiopterin. 4a-Hydroxytetrahydrobiopterin <=> Dihydrobiopterin + H2O (R04734, EC 4.2.1.96). Catalysed by 4a-hydroxytetrahydrobiopterin dehydratase: PverR02_22710.
Tetrahydrobiopterin <=> 7,8-Dihydrobiopterin. Tetrahydrobiopterin + NADP+ <=> 7,8-Dihydrobiopterin + NADPH + H+ (R11765, EC 1.5.1.3). Catalysed by dihydrofolate reductase: PverR02_29725.
L-Ornithine <=> L-Proline. L-Ornithine <=> L-Proline + Ammonia (R00671, EC 4.3.1.12). Catalysed by ornithine cyclodeaminase: PverR02_20305.
O-Acetyl-L-serine <=> S-Sulfo-L-cysteine. O-Acetyl-L-serine + Thiosulfate <=> S-Sulfo-L-cysteine + Acetate (R03132, EC 2.5.1.144). Catalysed by S-sulfo-L-cysteine synthase (O-acetyl-L-serine-dependent): PverR02_22945.
Naringenin <=> Naringenin 7-O-beta-D-glucoside. Naringenin 7-O-beta-D-glucoside + H2O <=> Naringenin + beta-D-Glucose (R13081, EC 3.2.1.21). Catalysed by beta-glucosidase: PverR02_07140.
Tyramine <=> 4-Hydroxyphenylacetaldehyde. Tyramine + H2O + Oxygen <=> 4-Hydroxyphenylacetaldehyde + Ammonia + Hydrogen peroxide (R02382, EC 1.4.3.-). Catalysed by tyramine oxidase subunit A: PverR02_10505; tyramine oxidase subunit B: PverR02_10495.
(S)-4-Hydroxymandelonitrile <=> Dhurrin. Dhurrin + H2O <=> (S)-4-Hydroxymandelonitrile + beta-D-Glucose (R10035, EC 3.2.1.21). Catalysed by beta-glucosidase: PverR02_07140.
Reduced FMN <=> FMN. Reduced FMN + NADP+ <=> FMN + NADPH + H+ (R05706, EC 1.5.1.38). Catalysed by FMN reductase: PverR02_10175, PverR02_29995.
Reduced FMN <=> Dimethylbenzimidazole. Reduced FMN + Oxygen <=> Dimethylbenzimidazole + D-Erythrose 4-phosphate + H2O (R09083, EC 1.13.11.79). Catalysed by 5,6-dimethylbenzimidazole synthase: PverR02_22860.
Reduced FMN <=> Prenylated FMNH2. Dimethylallyl phosphate + Reduced FMN <=> Prenylated FMNH2 + Orthophosphate (R11225, EC 2.5.1.129). Catalysed by flavin prenyltransferase: PverR02_27835.
Formaldehyde <=> Formate. Formaldehyde + NAD+ + H2O <=> Formate + NADH + H+ (R00604, EC 1.2.1.46). Catalysed by glutathione-independent formaldehyde dehydrogenase: PverR02_28975.
S-(Hydroxymethyl)glutathione <=> S-Formylglutathione. S-(Hydroxymethyl)glutathione + NAD+ <=> S-Formylglutathione + NADH + H+ (R06983, EC 1.1.1.284). Catalysed by S-(hydroxymethyl)glutathione dehydrogenase / alcohol dehydrogenase: PverR02_06700.
S-Formylglutathione <=> Formate. S-Formylglutathione + H2O <=> Formate + Glutathione (R00527, EC 3.1.2.12). Catalysed by S-formylglutathione hydrolase: PverR02_06705.
Methylamine <=> N-Methyl-L-glutamate. Methylamine + L-Glutamate <=> Ammonia + N-Methyl-L-glutamate (R01586, EC 2.1.1.21). Catalysed by methylamine---glutamate N-methyltransferase subunit A: PverR02_12465; methylamine---glutamate N-methyltransferase subunit B: PverR02_12470; methylamine---glutamate N-methyltransferase subunit C: PverR02_12475.
Trimethylamine N-oxide <=> Dimethylamine. Trimethylamine N-oxide <=> Dimethylamine + Formaldehyde (R02512, EC 4.1.2.32). Catalysed by trimethylamine-oxide aldolase: PverR02_12510.
Trimethylamine <=> Trimethylamine N-oxide. Trimethylamine + NADPH + H+ + Oxygen <=> Trimethylamine N-oxide + NADP+ + H2O (R05623, EC 1.14.13.148). Catalysed by trimethylamine monooxygenase: PverR02_12515.
D-Galacturonate <=> D-Galactaro-1,5-lactone. D-Galacturonate + NAD+ <=> D-Galactaro-1,5-lactone + NADH + H+ (R10841, EC 1.1.1.203). Catalysed by uronate dehydrogenase: PverR02_20100.
Acetone <=> Methyl acetate. Acetone + NADPH + H+ + Oxygen <=> Methyl acetate + NADP+ + H2O (R10704, EC 1.14.13.226). Catalysed by acetone monooxygenase (methyl acetate-forming): PverR02_15355.
Molybdoenzyme molybdenum cofactor <=> Guanylyl molybdenum cofactor. Molybdoenzyme molybdenum cofactor + GTP <=> Guanylyl molybdenum cofactor + Diphosphate (R11581, EC 2.7.7.77). Catalysed by molybdenum cofactor guanylyltransferase: PverR02_09045.
Molybdoenzyme molybdenum cofactor <=> Cytidylyl molybdenum cofactor. Molybdoenzyme molybdenum cofactor + CTP <=> Cytidylyl molybdenum cofactor + Diphosphate (R11582, EC 2.7.7.76). Catalysed by molybdenum cofactor cytidylyltransferase: PverR02_23950.
Dopamine <=> 3,4-Dihydroxyphenylacetaldehyde. Dopamine + H2O + Oxygen <=> 3,4-Dihydroxyphenylacetaldehyde + Ammonia + Hydrogen peroxide (R04300, EC 1.4.3.-). Catalysed by tyramine oxidase subunit A: PverR02_10505; tyramine oxidase subunit B: PverR02_10495.
5-Oxoproline <=> L-Glutamate. ATP + 5-Oxoproline + 2 H2O <=> ADP + Orthophosphate + L-Glutamate (R00251, EC 3.5.2.9). Catalysed by 5-oxoprolinase (ATP-hydrolysing) subunit A: PverR02_07835, PverR02_16535, PverR02_24405.
Propanoate <=> Propanoyl-CoA. ATP + Propanoate + CoA <=> ADP + Orthophosphate + Propanoyl-CoA (R00920, EC 6.2.1.13). Catalysed by acetate---CoA ligase (ADP-forming): PverR02_11650.
Propanoate <=> Propanoyl-CoA. ATP + Propanoate + CoA <=> AMP + Diphosphate + Propanoyl-CoA (R00925, EC 6.2.1.1). Catalysed by acetyl-CoA synthetase: PverR02_16045, PverR02_24265, PverR02_26725.
Propanoate <=> Propanoyl phosphate. ATP + Propanoate <=> ADP + Propanoyl phosphate (R01353, EC 2.7.2.1). Catalysed by acetate kinase: PverR02_15290.
myo-Inositol 4-phosphate <=> myo-Inositol. myo-Inositol 4-phosphate + H2O <=> myo-Inositol + Orthophosphate (R01186, EC 3.1.3.25). Catalysed by myo-inositol-1(or 4)-monophosphatase: PverR02_25685.
Glycerone <=> Glycerone phosphate. Phosphoenolpyruvate + Glycerone <=> Pyruvate + Glycerone phosphate (R01012, EC 2.7.1.121). Catalysed by phosphoenolpyruvate---glycerone phosphotransferase subunit DhaK: PverR02_18295; phosphoenolpyruvate---glycerone phosphotransferase subunit DhaL: PverR02_18300.
Agmatine <=> N-Carbamoylputrescine. Agmatine + H2O <=> N-Carbamoylputrescine + Ammonia (R01416, EC 3.5.3.12). Catalysed by agmatine deiminase: PverR02_01455.
4-Aminobutyraldehyde <=> 4-Aminobutanoate. 4-Aminobutyraldehyde + NADP+ + H2O <=> 4-Aminobutanoate + NADPH + H+ (R01986, EC 1.2.1.3). Catalysed by aldehyde dehydrogenase (NAD+): PverR02_09980, PverR02_12275, PverR02_20760.
4-Aminobutyraldehyde <=> 4-Aminobutanoate. 4-Aminobutyraldehyde + NAD+ + H2O <=> 4-Aminobutanoate + NADH + H+ (R02549, EC 1.2.1.19, 1.2.1.3, 1.2.1.-). Catalysed by aldehyde dehydrogenase (NAD+): PverR02_09980, PverR02_12275, PverR02_20760; aminobutyraldehyde dehydrogenase: PverR02_06270, PverR02_06295; 4-guanidinobutyraldehyde dehydrogenase / NAD-dependent aldehyde dehydrogenase: PverR02_14435, PverR02_30560.
Putrescine <=> 4-Aminobutyraldehyde. Putrescine + 2-Oxoglutarate <=> 4-Aminobutyraldehyde + L-Glutamate (R01155, EC 2.6.1.82). Catalysed by putrescine aminotransferase: PverR02_15480.
Putrescine <=> 4-Aminobutyraldehyde. Putrescine + Pyruvate <=> 4-Aminobutyraldehyde + L-Alanine (R08714, EC 2.6.1.113). Catalysed by putrescine---pyruvate transaminase: PverR02_29945.
Carboxyspermidine <=> Spermidine. Carboxyspermidine <=> Spermidine + CO2 (R09081, EC 4.1.1.96). Catalysed by carboxynorspermidine decarboxylase: PverR02_17605.
5-Hydroxy-N-formylkynurenine <=> 5-Hydroxykynurenine. 5-Hydroxy-N-formylkynurenine + H2O <=> 5-Hydroxykynurenine + Formate (R04911, EC 3.5.1.9). Catalysed by arylformamidase: PverR02_26505.
3,4-Dihydroxymandelaldehyde <=> 3,4-Dihydroxyphenylethyleneglycol. 3,4-Dihydroxyphenylethyleneglycol + NAD+ <=> 3,4-Dihydroxymandelaldehyde + NADH + H+ (R04880, EC 1.1.1.1). Catalysed by S-(hydroxymethyl)glutathione dehydrogenase / alcohol dehydrogenase: PverR02_06700; alcohol dehydrogenase, propanol-preferring: PverR02_12050, PverR02_15130; alcohol dehydrogenase: PverR02_07200.
Creatinine <=> Creatine. Creatinine + H2O <=> Creatine (R01884, EC 3.5.2.10). Catalysed by creatinine amidohydrolase: PverR02_17530.
Creatinine <=> N-Methylhydantoin. Creatinine + H2O <=> N-Methylhydantoin + Ammonia (R02922, EC 3.5.4.21). Catalysed by cytosine/creatinine deaminase: PverR02_10640.
L-Glutamate 5-semialdehyde <=> L-Glutamate. L-Glutamate 5-semialdehyde + NAD+ + H2O <=> L-Glutamate + NADH + H+ (R00245, EC 1.2.1.88). Catalysed by RHH-type transcriptional regulator, proline utilization regulon repressor / proline dehydrogenase / delta 1-pyrroline-5-carboxylate dehydrogenase: putA.
3'-Phosphoadenylyl sulfate <=> Adenylyl sulfate. 3'-Phosphoadenylyl sulfate + H2O <=> Adenylyl sulfate + Orthophosphate (R00508, EC 3.1.3.7). Catalysed by 3'(2'), 5'-bisphosphate nucleotidase: PverR02_01410.
Galactitol <=> D-Tagatose. Galactitol + NAD+ <=> D-Tagatose + NADH + H+ (R02928, EC 1.1.1.16). Catalysed by galactitol 2-dehydrogenase / sorbitol dehydrogenase: PverR02_18665.
Raffinose <=> Melibiose. Raffinose + H2O <=> Melibiose + D-Fructose (R02410, EC 3.2.1.26). Catalysed by beta-fructofuranosidase: PverR02_15325.
Stachyose <=> D-Gal alpha 1->6D-Gal alpha 1->6D-Glucose. Stachyose + H2O <=> D-Gal alpha 1->6D-Gal alpha 1->6D-Glucose + D-Fructose (R03635, EC 3.2.1.26). Catalysed by beta-fructofuranosidase: PverR02_15325.
sn-Glycerol 3-phosphate <=> Glycerone phosphate. sn-Glycerol 3-phosphate + NAD+ <=> Glycerone phosphate + NADH + H+ (R00842, EC 1.1.1.94). Catalysed by glycerol-3-phosphate dehydrogenase (NAD(P)+): PverR02_09380.
sn-Glycerol 3-phosphate <=> Glycerone phosphate. sn-Glycerol 3-phosphate + NADP+ <=> Glycerone phosphate + NADPH + H+ (R00844, EC 1.1.1.94). Catalysed by glycerol-3-phosphate dehydrogenase (NAD(P)+): PverR02_09380.
sn-Glycerol 3-phosphate <=> Glycerol. ATP + Glycerol <=> ADP + sn-Glycerol 3-phosphate (R00847, EC 2.7.1.30). Catalysed by glycerol kinase: PverR02_05940.
sn-Glycerol 3-phosphate <=> Glycerone phosphate. sn-Glycerol 3-phosphate + FAD <=> Glycerone phosphate + FADH2 (R00848, EC 1.1.5.3). Catalysed by glycerol-3-phosphate dehydrogenase: PverR02_05930.
sn-Glycerol 3-phosphate <=> 1-Acyl-sn-glycerol 3-phosphate. Acyl phosphate + sn-Glycerol 3-phosphate <=> 1-Acyl-sn-glycerol 3-phosphate + Orthophosphate (R12241, EC 2.3.1.275). Catalysed by acyl phosphate:glycerol-3-phosphate acyltransferase: PverR02_28695.
1,2-Diacyl-sn-glycerol <=> Phosphatidate. ATP + 1,2-Diacyl-sn-glycerol <=> ADP + Phosphatidate (R02240, EC 2.7.1.107). Catalysed by diacylglycerol kinase (ATP): PverR02_06210.
N-Acetyl-D-glucosamine 6-phosphate <=> D-Glucosamine 6-phosphate. N-Acetyl-D-glucosamine 6-phosphate + H2O <=> D-Glucosamine 6-phosphate + Acetate (R02059, EC 3.5.1.25). Catalysed by N-acetylglucosamine-6-phosphate deacetylase: PverR02_25470.
3-(Methylthio)propanoate <=> 1,2-Dihydroxy-5-(methylthio)pent-1-en-3-one. 1,2-Dihydroxy-5-(methylthio)pent-1-en-3-one + Oxygen <=> 3-(Methylthio)propanoate + Formate + CO (R07363, EC 1.13.11.53). Catalysed by 1,2-dihydroxy-3-keto-5-methylthiopentene dioxygenase: PverR02_22075.
1-Aminocyclopropane-1-carboxylate <=> 2-Oxobutanoate. 1-Aminocyclopropane-1-carboxylate + H2O <=> 2-Oxobutanoate + Ammonia (R00997, EC 3.5.99.7). Catalysed by 1-aminocyclopropane-1-carboxylate deaminase: PverR02_19865.
Phytic acid <=> D-myo-Inositol 1,2,4,5,6-pentakisphosphate. Phytic acid + H2O <=> D-myo-Inositol 1,2,4,5,6-pentakisphosphate + Orthophosphate (R03371, EC 3.1.3.8). Catalysed by 3-phytase: PverR02_12840.
Ethanolamine <=> Acetaldehyde. Ethanolamine <=> Acetaldehyde + Ammonia (R00749, EC 4.3.1.7). Catalysed by ethanolamine ammonia-lyase large subunit: PverR02_27865; ethanolamine ammonia-lyase small subunit: PverR02_27870.
CDP-diacylglycerol <=> Phosphatidylglycerophosphate. CDP-diacylglycerol + sn-Glycerol 3-phosphate <=> CMP + Phosphatidylglycerophosphate (R01801, EC 2.7.8.5). Catalysed by CDP-diacylglycerol---glycerol-3-phosphate 3-phosphatidyltransferase: PverR02_10995.
Cardiolipin <=> Phosphatidylglycerol. 2 Phosphatidylglycerol <=> Cardiolipin + Glycerol (R07390, EC 2.7.8.-). Catalysed by cardiolipin synthase A/B: PverR02_31195.
Cardiolipin <=> Phosphatidylglycerol. Phosphatidylglycerol + Phosphatidylethanolamine <=> Cardiolipin + Ethanolamine (R11062, EC 2.7.8.-). Catalysed by cardiolipin synthase C: PverR02_30550.
D-Glucose 6-phosphate <=> D-Glucose. ATP + D-Glucose <=> ADP + D-Glucose 6-phosphate (R00299, EC 2.7.1.2). Catalysed by glucokinase: PverR02_25155.
D-Glucose 6-phosphate <=> D-Fructose 6-phosphate (R00771, EC 5.3.1.9). Catalysed by glucose-6-phosphate isomerase: PverR02_26720.
Glutathione <=> Cys-Gly. Glutathione + H2O <=> Cys-Gly + L-Glutamate (R00494, EC 3.4.19.13). Catalysed by gamma-glutamyltranspeptidase / glutathione hydrolase: PverR02_03505, PverR02_10380, PverR02_14040.
Cys-Gly <=> Glycine + L-Cysteine. Cys-Gly + H2O <=> L-Cysteine + Glycine (R00899, EC 3.4.11.1, 3.4.11.2). Catalysed by leucyl aminopeptidase: PverR02_05540; aminopeptidase N: PverR02_13530.
Glutathione <=> (5-L-Glutamyl)-L-amino acid. Glutathione + L-Amino acid <=> Cys-Gly + (5-L-Glutamyl)-L-amino acid (R01262, EC 2.3.2.2). Catalysed by gamma-glutamyltranspeptidase / glutathione hydrolase: PverR02_03505, PverR02_10380, PverR02_14040.
Glutathione <=> R-S-Glutathione. RX + Glutathione <=> Halide + R-S-Glutathione (R03522, EC 2.5.1.18). Catalysed by glutathione S-transferase: PverR02_09600, PverR02_14260, PverR02_15310, PverR02_17390, PverR02_17550, PverR02_20510, PverR02_22155, PverR02_24485, PverR02_30345.
R-S-Glutathione <=> R-S-Cysteinylglycine. R-S-Glutathione + H2O <=> R-S-Cysteinylglycine + L-Glutamate (R03916, EC 2.3.2.2). Catalysed by gamma-glutamyltranspeptidase / glutathione hydrolase: PverR02_03505, PverR02_10380, PverR02_14040.
R-S-Cysteinylglycine <=> S-Substituted L-cysteine. R-S-Cysteinylglycine + H2O <=> S-Substituted L-cysteine + Glycine (R04951, EC 3.4.11.1, 3.4.11.2). Catalysed by leucyl aminopeptidase: PverR02_05540; aminopeptidase N: PverR02_13530.
Glutathione disulfide <=> Glutathione. 2 Glutathione + NADP+ <=> Glutathione disulfide + NADPH + H+ (R00115, EC 1.8.1.7). Catalysed by glutathione reductase (NADPH): PverR02_16255.
Glutathione <=> 5-Oxoproline + Cys-Gly. Glutathione <=> Cys-Gly + 5-Oxoproline (R11861, EC 4.3.2.7). Catalysed by glutathione-specific gamma-glutamylcyclotransferase: PverR02_30155.
Glutathione disulfide <=> Glutathione. Hydrogen peroxide + 2 Glutathione <=> Glutathione disulfide + 2 H2O (R00274, EC 1.11.1.9). Catalysed by glutathione peroxidase: PverR02_08950, PverR02_22810, PverR02_26330.
Nitroalkane <=> Nitrite. Ethylnitronate + Oxygen + Reduced FMN <=> Acetaldehyde + Nitrite + FMN + H2O (R00025, EC 1.13.12.16). Catalysed by nitronate monooxygenase: PverR02_14370, PverR02_16310, PverR02_28505.
Peptide <=> L-Proline. Peptide + H2O <=> L-Proline + Peptide (R00135, EC 3.4.11.5). Catalysed by proline iminopeptidase: PverR02_01920, PverR02_08440.
(R)-Malate <=> Pyruvate. (R)-Malate + NAD+ <=> Pyruvate + CO2 + NADH + H+ (R00215, EC 1.1.1.83). Catalysed by tartrate dehydrogenase/decarboxylase / D-malate dehydrogenase: PverR02_09940.
4-Hydroxy-2-oxoglutarate <=> Glyoxylate. 4-Hydroxy-2-oxoglutarate <=> Pyruvate + Glyoxylate (R00470, EC 4.1.3.42). Catalysed by 2-dehydro-3-deoxyphosphogluconate aldolase / (4S)-4-hydroxy-2-oxoglutarate aldolase: PverR02_24560.
L-Asparagine <=> L-Aspartate. L-Asparagine + H2O <=> L-Aspartate + Ammonia (R00485, EC 3.5.1.1, 3.5.1.38). Catalysed by L-asparaginase: PverR02_30985; glutamin-(asparagin-)ase: PverR02_21410.
Formamide <=> Ammonia. Formamide + H2O <=> Formate + Ammonia (R00524, EC 3.5.1.49). Catalysed by formamidase: PverR02_13350.
Nitrile <=> Ammonia. Nitrile + 2 H2O <=> Carboxylate + Ammonia (R00540, EC 3.5.5.1). Catalysed by nitrilase: PverR02_13650.
L-Asparagine <=> L-Aspartate. ATP + L-Aspartate + L-Glutamine + H2O <=> AMP + Diphosphate + L-Asparagine + L-Glutamate (R00578, EC 6.3.5.4). Catalysed by asparagine synthase (glutamine-hydrolysing): PverR02_22005.
ITP <=> IMP. ITP + H2O <=> IMP + Diphosphate (R00720, EC 3.6.1.66). Catalysed by XTP/dITP diphosphohydrolase: PverR02_29570; nucleoside triphosphate diphosphatase: PverR02_22930.
ITP <=> IDP. ATP + IDP <=> ADP + ITP (R00722, EC 2.7.4.6). Catalysed by nucleoside-diphosphate kinase: PverR02_25630.
